Metabolic pathways - Ictidomys tridecemlineatus (thirteen-lined ground squirrel) (part 6 of 14)
KEGG pathway iti01100
Organism: Ictidomys tridecemlineatus (thirteen-lined ground squirrel) (Eukaryotes > Animals > Mammals > Rodents)
Derived from the reference map by orthology, which does not show that the pathway is active here.

## O-glycan biosynthesis, mannose type (core M3) (module M00872, partly present)
Step 11: (GalNAc)1 (GlcA)1 (GlcNAc)1 (Man)1 (Rib-ol)2 (Xyl)2 (P)3 (Ser/Thr)1 <=> (GalNAc)1 (GlcA)2 (GlcNAc)1 (Man)1 (Rib-ol)2 (Xyl)2 (P)3 (Ser/Thr)1. G13097 + UDP-D-glucuronate <=> G13098 + UDP (R12298, EC 2.4.1.-). Catalysed by glycosyltransferase-like protein LARGE: Large1, Large2.

## Tetrahydrofolate biosynthesis, GTP => THF (module M00126, partly present)
Step 1: GTP <=> Formamidopyrimidine nucleoside triphosphate. Reaction R00428 (Gch1, 101973044), as in step 1 of module M00842.
Step 2: Formamidopyrimidine nucleoside triphosphate <=> 2,5-Diaminopyrimidine nucleoside triphosphate. Reaction R05046 (Gch1, 101973044), as in step 2 of module M00842.
Step 3: 2,5-Diaminopyrimidine nucleoside triphosphate <=> 2,5-Diamino-6-(5'-triphosphoryl-3',4'-trihydroxy-2'-oxopentyl)-amino-4-oxopyrimidine. Reaction R05048 (Gch1, 101973044), as in step 3 of module M00842.
Step 4: 2,5-Diamino-6-(5'-triphosphoryl-3',4'-trihydroxy-2'-oxopentyl)-amino-4-oxopyrimidine <=> 7,8-Dihydroneopterin 3'-triphosphate. Reaction R04639 (Gch1, 101973044), as in step 4 of module M00842.
Step 5: 7,8-Dihydroneopterin 3'-triphosphate <=> Dihydroneopterin phosphate. Reaction R04638. No gene is listed for this step.
Step 6: Dihydroneopterin phosphate <=> 7,8-Dihydroneopterin. Reaction R04621. No gene is listed for this step.
Alternative to steps 5-6: 7,8-Dihydroneopterin 3'-triphosphate <=> 7,8-Dihydroneopterin. 7,8-Dihydroneopterin 3'-triphosphate + 3 H2O <=> 7,8-Dihydroneopterin + 3 Orthophosphate (R04620, EC 3.1.3.1). Catalysed by alkaline phosphatase: Alpl (101957190), 101973915, 101974480, 101974756.
Step 7: 7,8-Dihydroneopterin <=> 6-(Hydroxymethyl)-7,8-dihydropterin. Reaction R03504. No gene is listed for this step.
Step 8: 6-(Hydroxymethyl)-7,8-dihydropterin <=> 6-Hydroxymethyl-7,8-dihydropterin diphosphate. Reaction R03503. No gene is listed for this step.
Step 9: From the product of step 7: 6-(Hydroxymethyl)-7,8-dihydropterin <=> Dihydropteroate. Reaction R03066. No gene is listed for this step.
Step 10: From the product of step 8: 6-Hydroxymethyl-7,8-dihydropterin diphosphate <=> Dihydropteroate. Reaction R03067. No gene is listed for this step.
Step 11: Dihydropteroate <=> Dihydrofolate. ATP + Dihydropteroate + L-Glutamate <=> ADP + Orthophosphate + Dihydrofolate (R02237, EC 6.3.2.17). Catalysed by folylpolyglutamate synthase: Fpgs (101959309).
Step 12: Dihydrofolate <=> Tetrahydrofolate. Tetrahydrofolate + NAD+ <=> Dihydrofolate + NADH + H+ (R00936, EC 1.5.1.3). Catalysed by dihydrofolate reductase: Dhfr (101954384). Alternatively: Tetrahydrofolate + NADP+ <=> Dihydrofolate + NADPH + H+ (R00939, EC 1.5.1.3). Catalysed by dihydrofolate reductase: Dhfr.

## Photorespiration (module M00532, partly present)
Step 1: D-Ribulose 1,5-bisphosphate <=> 2-Phosphoglycolate + 3-Phospho-D-glycerate. Reaction R03140. No gene is listed for this step.
Step 2: 2-Phosphoglycolate <=> Glycolate. Reaction R01334. No gene is listed for this step.
Step 3: Glycolate + Oxygen <=> Glyoxylate + Hydrogen peroxide (R00475, EC 1.1.3.15). Catalysed by (S)-2-hydroxy-acid oxidase: Hao1 (101955167), Hao2 (101959173).
Step 4: Hydrogen peroxide => Oxygen. 2 Hydrogen peroxide <=> Oxygen + 2 H2O (R00009, EC 1.11.1.6). Catalysed by catalase: Cat (101962107).
Step 5: From the product of step 3: Glyoxylate + L-Glutamate <=> 2-Oxoglutarate + Glycine. Glycine + 2-Oxoglutarate <=> Glyoxylate + L-Glutamate (R00372, EC 2.6.1.44). Catalysed by alanine-glyoxylate transaminase / (R)-3-amino-2-methylpropionate-pyruvate transaminase: Agxt2 (101963999); alanine-glyoxylate transaminase / serine-glyoxylate transaminase / serine-pyruvate transaminase: Agxt (101976874).
Alternative to step 5: Glyoxylate <=> Glycine. L-Alanine + Glyoxylate <=> Pyruvate + Glycine (R00369, EC 2.6.1.44). Catalysed by alanine-glyoxylate transaminase / (R)-3-amino-2-methylpropionate-pyruvate transaminase: Agxt2; alanine-glyoxylate transaminase / serine-glyoxylate transaminase / serine-pyruvate transaminase: Agxt.
Step 6: Glycine <=> L-Serine. Reaction R00945 (Shmt1, Shmt2), as in step 1 of module M00141.
Step 7: L-Serine + Glyoxylate <=> Hydroxypyruvate + Glycine (R00588, EC 2.6.1.45). Catalysed by alanine-glyoxylate transaminase / serine-glyoxylate transaminase / serine-pyruvate transaminase: Agxt.
Step 8: Hydroxypyruvate <=> D-Glycerate. D-Glycerate + NAD+ <=> Hydroxypyruvate + NADH + H+ (R01388, EC 1.1.1.81). Catalysed by glyoxylate/hydroxypyruvate reductase: Grhpr (101963703). Alternatively: D-Glycerate + NADP+ <=> Hydroxypyruvate + NADPH + H+ (R01392, EC 1.1.1.79, 1.1.1.81). Catalysed by glyoxylate/hydroxypyruvate reductase: Grhpr.
Step 9: D-Glycerate <=> 3-Phospho-D-glycerate. Reaction R01514. No gene is listed for this step.
Step 10: From the product of step 7: Glycine <=> Ammonia. Reaction R01221 (Gldc, Dld, Amt, 101959737, 101966593, Gcsh), as in step 4 of module M00621.

## De novo pyrimidine biosynthesis, glutamine (+ PRPP) => UMP (module M00051, partly present)
Step 1: L-Glutamine <=> Carbamoyl phosphate. 2 ATP + L-Glutamine + HCO3- + H2O <=> 2 ADP + Orthophosphate + L-Glutamate + Carbamoyl phosphate (R00575, EC 6.3.5.5). Catalysed by carbamoyl-phosphate synthase / aspartate carbamoyltransferase / dihydroorotase: Cad (101971696).
Step 2: Carbamoyl phosphate <=> N-Carbamoyl-L-aspartate. Carbamoyl phosphate + L-Aspartate <=> Orthophosphate + N-Carbamoyl-L-aspartate (R01397, EC 2.1.3.2). Catalysed by carbamoyl-phosphate synthase / aspartate carbamoyltransferase / dihydroorotase: Cad.
Step 3: N-Carbamoyl-L-aspartate <=> (S)-Dihydroorotate. (S)-Dihydroorotate + H2O <=> N-Carbamoyl-L-aspartate (R01993, EC 3.5.2.3). Catalysed by carbamoyl-phosphate synthase / aspartate carbamoyltransferase / dihydroorotase: Cad.
Step 4: (S)-Dihydroorotate <=> Orotate. (S)-Dihydroorotate + Quinone <=> Orotate + Hydroquinone (R01868, EC 1.3.5.2). Catalysed by dihydroorotate dehydrogenase: Dhodh (101976780).
Step 5: Orotate + 5-Phospho-alpha-D-ribose 1-diphosphate <=> Orotidine 5'-phosphate. Orotidine 5'-phosphate + Diphosphate <=> Orotate + 5-Phospho-alpha-D-ribose 1-diphosphate (R01870, EC 2.4.2.10). Catalysed by uridine monophosphate synthetase: Umps (101975454).
Step 6: Orotidine 5'-phosphate <=> UMP. Orotidine 5'-phosphate <=> UMP + CO2 (R00965, EC 4.1.1.23). Catalysed by uridine monophosphate synthetase: Umps.

## Malonate semialdehyde pathway, propanoyl-CoA => acetyl-CoA (module M00013, partly present)
Step 1: Propanoyl-CoA <=> Propenoyl-CoA. Electron-transferring flavoprotein + Propanoyl-CoA <=> Reduced electron-transferring flavoprotein + Propenoyl-CoA (R04432, EC 1.3.8.1). Catalysed by butyryl-CoA dehydrogenase: Acads. Alternatively: Propanoyl-CoA + Oxygen <=> Propenoyl-CoA + Hydrogen peroxide (R12356, EC 1.3.3.6). Catalysed by acyl-CoA oxidase: Acox3, Acox1.
Step 2: Propenoyl-CoA <=> 3-Hydroxypropionyl-CoA. 3-Hydroxypropionyl-CoA <=> Propenoyl-CoA + H2O (R03045, EC 4.2.1.17). Catalysed by enoyl-CoA hydratase: Echs1; enoyl-CoA hydratase / 3-hydroxyacyl-CoA dehydrogenase / 3,2-trans-enoyl-CoA isomerase: 101954746; enoyl-CoA hydratase / long-chain 3-hydroxyacyl-CoA dehydrogenase: Hadha.
Step 3: 3-Hydroxypropionyl-CoA <=> 3-Hydroxypropanoate. 3-Hydroxypropanoate + CoA <=> 3-Hydroxypropionyl-CoA + H2O (R03158, EC 3.1.2.4). Catalysed by 3-hydroxyisobutyryl-CoA hydrolase: Hibch (101955292).
Step 4: 3-Hydroxypropanoate <=> 3-Oxopropanoate. Reaction R01608. No gene is listed for this step.
Step 5: 3-Oxopropanoate <=> Acetyl-CoA. 3-Oxopropanoate + CoA + NAD+ <=> Acetyl-CoA + CO2 + NADH + H+ (R00705, EC 1.2.1.18, 1.2.1.27). Catalysed by malonate-semialdehyde dehydrogenase (acetylating) / methylmalonate-semialdehyde dehydrogenase: Aldh6a1 (101977987). Alternatively: 3-Oxopropanoate + CoA + NADP+ <=> Acetyl-CoA + CO2 + NADPH + H+ (R00706, EC 1.2.1.18). Catalysed by malonate-semialdehyde dehydrogenase (acetylating) / methylmalonate-semialdehyde dehydrogenase: Aldh6a1.

## Purine degradation, xanthine => urea (module M00546, partly present)
Step 1: Xanthine <=> Urate. Reaction R02103 (Xdh), as in step 7 of module M00958. Alternatively: Reaction R02107 (Xdh), as in step 7 of module M00958.
Step 2: Urate <=> 5-Hydroxyisourate. Urate + Oxygen + H2O <=> 5-Hydroxyisourate + Hydrogen peroxide (R02106, EC 1.7.3.3). Catalysed by urate oxidase: 101966455.
Step 3: 5-Hydroxyisourate <=> 5-Hydroxy-2-oxo-4-ureido-2,5-dihydro-1H-imidazole-5-carboxylate. 5-Hydroxyisourate + H2O <=> 5-Hydroxy-2-oxo-4-ureido-2,5-dihydro-1H-imidazole-5-carboxylate (R06601, EC 3.5.2.17). Catalysed by 5-hydroxyisourate hydrolase: 101958661, 101960605.
Step 4: 5-Hydroxy-2-oxo-4-ureido-2,5-dihydro-1H-imidazole-5-carboxylate <=> (S)-Allantoin. 5-Hydroxy-2-oxo-4-ureido-2,5-dihydro-1H-imidazole-5-carboxylate <=> (S)-Allantoin + CO2 (R06604, EC 4.1.1.97). Catalysed by 2-oxo-4-hydroxy-4-carboxy-5-ureidoimidazoline decarboxylase: Urad (101960143).
Step 5: (S)-Allantoin <=> Allantoate. Reaction R02425. No gene is listed for this step.
Step 6: Allantoate <=> Urea. Allantoate + H2O <=> (S)-Ureidoglycolate + Urea (R02422, EC 3.5.3.4). Catalysed by allantoicase: Allc (101966034).

## Heme biosynthesis, bacteria, glutamyl-tRNA => coproporphyrin III => heme (module M00926, partly present)
Step 1: L-Glutamyl-tRNA(Glu) <=> (S)-4-Amino-5-oxopentanoate. Reaction R04109. No gene is listed for this step.
Step 2: (S)-4-Amino-5-oxopentanoate <=> 5-Aminolevulinate. Reaction R02272. No gene is listed for this step.
Step 3: 5-Aminolevulinate <=> Porphobilinogen. Reaction R00036 (Alad), as in step 2 of module M00868.
Step 4: Porphobilinogen <=> Hydroxymethylbilane. Reaction R00084 (Hmbs), as in step 3 of module M00868.
Step 5: Hydroxymethylbilane <=> Uroporphyrinogen III. Reaction R03165 (Uros), as in step 4 of module M00868.
Step 6: Uroporphyrinogen III <=> Coproporphyrinogen III. Reaction R03197 (Urod), as in step 5 of module M00868.
Step 7: Coproporphyrinogen III <=> Coproporphyrin III. Coproporphyrinogen III + 3 Oxygen <=> Coproporphyrin III + 3 Hydrogen peroxide (R04178, EC 1.3.3.15). Catalysed by protoporphyrinogen/coproporphyrinogen III oxidase: Ppox.
Step 8: Coproporphyrin III <=> Fe-coproporphyrin III. Fe-coproporphyrin III + 2 H+ <=> Coproporphyrin III + Fe2+ (R11329, EC 4.99.1.9). Catalysed by protoporphyrin/coproporphyrin ferrochelatase: Fech.
Step 9: Fe-coproporphyrin III <=> Heme. Reaction R11522. No gene is listed for this step.

## Steroid hormone biosynthesis, cholesterol => pregnenolone => progesterone (module M00107, partly present)
Step 1: Cholesterol <=> 20alpha-Hydroxycholesterol. Cholesterol + Oxygen + 2 H+ + 2 Reduced adrenal ferredoxin <=> 20alpha-Hydroxycholesterol + H2O + 2 Oxidized adrenal ferredoxin (R01454, EC 1.14.15.6). Catalysed by cholesterol monooxygenase (side-chain-cleaving): Cyp11a1 (101975820).
Step 2: 20alpha-Hydroxycholesterol <=> 20alpha,22beta-Dihydroxycholesterol. 20alpha-Hydroxycholesterol + Oxygen + 2 Reduced adrenal ferredoxin + 2 H+ <=> 20alpha,22beta-Dihydroxycholesterol + H2O + 2 Oxidized adrenal ferredoxin (R04854, EC 1.14.15.6). Catalysed by cholesterol monooxygenase (side-chain-cleaving): Cyp11a1.
Step 3: From the substrate of step 1: Cholesterol <=> 22(R)-Hydroxycholesterol. Cholesterol + Oxygen + 2 Reduced adrenal ferredoxin + 2 H+ <=> 22(R)-Hydroxycholesterol + H2O + 2 Oxidized adrenal ferredoxin (R02723, EC 1.14.15.6). Catalysed by cholesterol monooxygenase (side-chain-cleaving): Cyp11a1.
Step 4: 22(R)-Hydroxycholesterol <=> 20alpha,22beta-Dihydroxycholesterol. 22(R)-Hydroxycholesterol + Oxygen + 2 Reduced adrenal ferredoxin + 2 H+ <=> 20alpha,22beta-Dihydroxycholesterol + H2O + 2 Oxidized adrenal ferredoxin (R04855, EC 1.14.15.6). Catalysed by cholesterol monooxygenase (side-chain-cleaving): Cyp11a1.
Step 5: 20alpha,22beta-Dihydroxycholesterol <=> Pregnenolone. 20alpha,22beta-Dihydroxycholesterol + Oxygen + 2 Reduced adrenal ferredoxin + 2 H+ <=> 4-Methylpentanal + Pregnenolone + 2 H2O + 2 Oxidized adrenal ferredoxin (R03933, EC 1.14.15.6). Catalysed by cholesterol monooxygenase (side-chain-cleaving): Cyp11a1.
Step 6: Pregnenolone <=> Progesterone. Reaction R02216. No gene is listed for this step.

## C19/C18-Steroid hormone biosynthesis, pregnenolone => androstenedione => estrone (module M00110, partly present)
Step 1: Pregnenolone <=> 17alpha-Hydroxypregnenolone. Reaction R03783 (Cyp17a1), as in step 1 of module M00976.
Step 2: 17alpha-Hydroxypregnenolone <=> Dehydroepiandrosterone. Reaction R08517 (Cyp17a1), as in step 2 of module M00976.
Step 3: Dehydroepiandrosterone <=> Androstenedione. Reaction R01837. No gene is listed for this step.
Step 4: Androstenedione <=> 19-Hydroxyandrost-4-ene-3,17-dione. Androstenedione + [Reduced NADPH---hemoprotein reductase] + Oxygen <=> 19-Hydroxyandrost-4-ene-3,17-dione + [Oxidized NADPH---hemoprotein reductase] + H2O (R01840, EC 1.14.14.14). Catalysed by aromatase: Cyp19a1 (101954950).
Step 5: 19-Hydroxyandrost-4-ene-3,17-dione <=> 19-Oxoandrost-4-ene-3,17-dione. 19-Hydroxyandrost-4-ene-3,17-dione + [Reduced NADPH---hemoprotein reductase] + Oxygen <=> 19-Oxoandrost-4-ene-3,17-dione + [Oxidized NADPH---hemoprotein reductase] + 2 H2O (R04759, EC 1.14.14.14). Catalysed by aromatase: Cyp19a1.
Step 6: 19-Oxoandrost-4-ene-3,17-dione <=> Estrone. 19-Oxoandrost-4-ene-3,17-dione + Oxygen + [Reduced NADPH---hemoprotein reductase] <=> Estrone + Formate + [Oxidized NADPH---hemoprotein reductase] + H2O (R02351, EC 1.14.14.14). Catalysed by aromatase: Cyp19a1.

## Tyrosine degradation, tyrosine => homogentisate (module M00044, partly present)
Step 1: L-Tyrosine <=> 3-(4-Hydroxyphenyl)pyruvate. L-Tyrosine + 2-Oxoglutarate <=> 3-(4-Hydroxyphenyl)pyruvate + L-Glutamate (R00734, EC 2.6.1.1, 2.6.1.5). Catalysed by tyrosine aminotransferase: Tat; aspartate aminotransferase, cytoplasmic: Got1l1 (101957479), Got1 (101960217); aspartate aminotransferase, mitochondrial: 101962681. Alternatively: L-Tyrosine + H2O + Oxygen <=> 3-(4-Hydroxyphenyl)pyruvate + Ammonia + Hydrogen peroxide (R00729, EC 1.4.3.2). Catalysed by L-amino-acid oxidase: Il4i1 (101957942), 101974333, 101978314, 120885622.
Step 2: 3-(4-Hydroxyphenyl)pyruvate <=> Homogentisate. Reaction R02521. No gene is listed for this step.
Step 3: Homogentisate <=> 4-Maleylacetoacetate. Homogentisate + Oxygen <=> 4-Maleylacetoacetate (R02519, EC 1.13.11.5). Catalysed by homogentisate 1,2-dioxygenase: Hgd (101978499).
Step 4: 4-Maleylacetoacetate <=> 4-Fumarylacetoacetate (R03181, EC 5.2.1.2). Catalysed by maleylacetoacetate isomerase: Gstz1 (101965415).
Step 5: 4-Fumarylacetoacetate <=> Acetoacetate + Fumarate. Acetoacetate + Fumarate <=> 4-Fumarylacetoacetate + H2O (R01364, EC 3.7.1.2). Catalysed by fumarylacetoacetase: Fah (101967240).

## NAD biosynthesis, aspartate => quinolinate => NAD (module M00115, partly present)
Step 1: L-Aspartate <=> Iminoaspartate. L-Aspartate + NAD+ <=> Iminoaspartate + NADH + H+ (R07410, EC 1.4.1.21). Catalysed by aspartate dehydrogenase: Aspdh (101974175). Alternatively: L-Aspartate + NADP+ <=> Iminoaspartate + NADPH + H+ (R07407, EC 1.4.1.21). Catalysed by aspartate dehydrogenase: Aspdh.
Step 2: Iminoaspartate <=> Quinolinate. Reaction R04292. No gene is listed for this step.
Step 3: Quinolinate <=> Nicotinate D-ribonucleotide. Reaction R03348 (Qprt), as in step 7 of module M00912.
Step 4: Nicotinate D-ribonucleotide <=> Deamino-NAD+. Reaction R03005 (Nmnat1, Nmnat2, Nmnat3), as in step 8 of module M00912.
Step 5: Deamino-NAD+ <=> NAD+. Reaction R00257 (Nadsyn1), as in step 9 of module M00912.

## C19-Steroid hormone biosynthesis (androgen backdoor pathway), pregnenolone => androsterone => dihydrotestosterone (module M00977, partly present)
Step 1: Pregnenolone <=> 17alpha-Hydroxypregnenolone. Reaction R03783 (Cyp17a1), as in step 1 of module M00976.
Step 2: 17alpha-Hydroxypregnenolone <=> 17alpha-Hydroxyprogesterone. Reaction R03327. No gene is listed for this step.
Step 3: 17alpha-Hydroxyprogesterone <=> 5alpha-Pregnan-17alpha-ol-3,20-dione. 5alpha-Pregnan-17alpha-ol-3,20-dione + NADP+ <=> 17alpha-Hydroxyprogesterone + NADPH + H+ (R13215, EC 1.3.1.22). Catalysed by 3-oxo-5-alpha-steroid 4-dehydrogenase 1: Srd5a1.
Step 4: 5alpha-Pregnan-17alpha-ol-3,20-dione <=> 5alpha-Pregnane-3alpha,17alpha-diol-20-one. Reaction R13216 or R13217. No gene is listed for this step.
Step 5: 5alpha-Pregnane-3alpha,17alpha-diol-20-one <=> Androsterone. 5alpha-Pregnane-3alpha,17alpha-diol-20-one + [Reduced NADPH---hemoprotein reductase] + Oxygen <=> Androsterone + Acetate + [Oxidized NADPH---hemoprotein reductase] + H2O (R13218, EC 1.14.14.32). Catalysed by steroid 17alpha-monooxygenase / 17alpha-hydroxyprogesterone deacetylase: Cyp17a1.
Step 6: Androsterone <=> Androstan-3alpha,17beta-diol. Androsterone + NADPH + H+ <=> Androstan-3alpha,17beta-diol + NADP+ (R13219, EC 1.1.1.64). Catalysed by testosterone 17beta-dehydrogenase (NADP+): Hsd17b3.
Step 7: Androstan-3alpha,17beta-diol <=> Dihydrotestosterone. Androstan-3alpha,17beta-diol + NAD+ <=> Dihydrotestosterone + NADH + H+ (R04330, EC 1.1.1.-). Catalysed by 11-cis-retinol dehydrogenase / 3alpha-hydroxysteroid dehydrogenase: Rdh5 (101974231).

## Lipoic acid biosynthesis, plants and bacteria, octanoyl-ACP => dihydrolipoyl-E2/H (module M00881, partly present)
Step 1: Octanoyl-[acp] <=> [Lipoyl-carrier protein E2]-N6-octanoyl-L-lysine. Octanoyl-[acp] + Lipoyl-carrier protein E2 <=> [Lipoyl-carrier protein E2]-N6-octanoyl-L-lysine + Acyl-carrier protein (R12427, EC 2.3.1.181). Catalysed by lipoyltransferase 1: Lipt1.
Step 2: [Lipoyl-carrier protein E2]-N6-octanoyl-L-lysine <=> Enzyme N6-(dihydrolipoyl)lysine. [Lipoyl-carrier protein E2]-N6-octanoyl-L-lysine + [Fe-S] cluster scaffold protein carrying a [4Fe-4S]2+ cluster + 2 S-Adenosyl-L-methionine + 2 Reduced [2Fe-2S] ferredoxin + 8 H+ <=> Enzyme N6-(dihydrolipoyl)lysine + [Fe-S] cluster scaffold protein + 2 Hydrogen sulfide + 4 Fe2+ + 2 L-Methionine + 2 5'-Deoxyadenosine + 2 Oxidized [2Fe-2S] ferredoxin (R12423, EC 2.8.1.8). Catalysed by lipoyl synthase: Lias.
Step 3: From the substrate of step 1: Octanoyl-[acp] <=> [Glycine cleavage system H]-N6-octanoyl-L-lysine. Reaction R12428 (Lipt2), as in step 1 of module M00883.
Step 4: [Glycine cleavage system H]-N6-octanoyl-L-lysine <=> Dihydrolipoylprotein. Reaction R12424 (Lias), as in step 2 of module M00883.

## Phosphatidylethanolamine (PE) biosynthesis, PA => PS => PE (module M00093, partly present)
Step 1: Phosphatidate <=> CDP-diacylglycerol. CTP + Phosphatidate <=> Diphosphate + CDP-diacylglycerol (R01799, EC 2.7.7.41). Catalysed by phosphatidate cytidylyltransferase: Cds2 (101958075), Cds1 (101967142).
Step 2: CDP-diacylglycerol <=> Phosphatidylserine. Reaction R01800. No gene is listed for this step.
Step 3: Phosphatidylserine <=> Phosphatidylethanolamine. Phosphatidylserine <=> Phosphatidylethanolamine + CO2 (R02055, EC 4.1.1.65). Catalysed by phosphatidylserine decarboxylase: Pisd (101976961).

## Glycogen degradation, glycogen => glucose-6P (module M00855, partly present)
Step 1: Starch <=> D-Glucose 1-phosphate. Starch + Orthophosphate <=> Amylose + D-Glucose 1-phosphate (R02111, EC 2.4.1.1). Catalysed by glycogen phosphorylase: Pygm (101955805), Pygl (101970238), Pygb (101977208).
Step 2: D-Glucose 1-phosphate <=> D-Glucose 6-phosphate (R08639, EC 5.4.2.2). Catalysed by phosphoglucomutase: Pgm1 (101966267).

## Further reactions
Obtusifoliol <=> 4alpha-Methyl-5alpha-ergosta-8,14,24(28)-trien-3beta-ol. Obtusifoliol + 3 [Reduced NADPH---hemoprotein reductase] + 3 Oxygen <=> 4alpha-Methyl-5alpha-ergosta-8,14,24(28)-trien-3beta-ol + Formate + 3 [Oxidized NADPH---hemoprotein reductase] + 4 H2O (R05731, EC 1.14.14.154). Catalysed by sterol 14alpha-demethylase: Cyp51a1.
4alpha-Methyl-5alpha-ergosta-8,14,24(28)-trien-3beta-ol <=> 4alpha-Methylfecosterol. 4alpha-Methyl-5alpha-ergosta-8,14,24(28)-trien-3beta-ol + NADPH + H+ <=> 4alpha-Methylfecosterol + NADP+ (R07483, EC 1.3.1.70). Catalysed by Delta14-sterol reductase: Tm7sf2.
4alpha-Methylfecosterol <=> 24-Methylenelophenol (R07484, EC 5.3.3.5). Catalysed by cholestenol Delta-isomerase: Ebp.
Delta7-Avenasterol <=> 5-Dehydroavenasterol. Delta7-Avenasterol + 2 Ferrocytochrome b5 + Oxygen + 2 H+ <=> 5-Dehydroavenasterol + 2 Ferricytochrome b5 + 2 H2O (R07486, EC 1.14.19.20). Catalysed by Delta7-sterol 5-desaturase: Sc5d.
5-Dehydroavenasterol <=> Isofucosterol (R07487, EC 1.3.1.21). Catalysed by 7-dehydrocholesterol reductase: 110597416.
Isofucosterol <=> beta-Sitosterol. Isofucosterol + NADPH + H+ <=> beta-Sitosterol + NADP+ (R07488, EC 1.3.1.-). Catalysed by Delta24-sterol reductase: Dhcr24.
Episterol <=> 5-Dehydroepisterol. Episterol + 2 Ferrocytochrome b5 + Oxygen + 2 H+ <=> 5-Dehydroepisterol + 2 Ferricytochrome b5 + 2 H2O (R07491, EC 1.14.19.20). Catalysed by Delta7-sterol 5-desaturase: Sc5d.
5-Dehydroepisterol <=> 24-Methylenecholesterol (R07492, EC 1.3.1.21). Catalysed by 7-dehydrocholesterol reductase: 110597416.
24-Methylenecholesterol <=> Campesterol. 24-Methylenecholesterol + NADPH + H+ <=> Campesterol + NADP+ (R07493, EC 1.3.1.-). Catalysed by Delta24-sterol reductase: Dhcr24.
(3S)-Citramalyl-CoA <=> Acetyl-CoA + Pyruvate (R00237, EC 4.1.3.25). Catalysed by (S)-citramalyl-CoA lyase: Clybl (101972717).
OPC8-CoA <=> trans-2-Enoyl-OPC8-CoA. OPC8-CoA + FAD <=> trans-2-Enoyl-OPC8-CoA + FADH2 (R07888, EC 1.3.3.6). Catalysed by acyl-CoA oxidase: Acox3, Acox1.
3-Oxo-OPC8-CoA <=> OPC6-CoA. OPC6-CoA + Acetyl-CoA <=> CoA + 3-Oxo-OPC8-CoA (R07891, EC 2.3.1.16). Catalysed by acetyl-CoA acyltransferase 1: 101972042, 101973579.
OPC6-CoA <=> trans-2-Enoyl-OPC6-CoA. OPC6-CoA + FAD <=> trans-2-Enoyl-OPC6-CoA + FADH2 (R07892, EC 1.3.3.6). Catalysed by acyl-CoA oxidase: Acox3, Acox1.
3-Oxo-OPC6-CoA <=> OPC4-CoA. OPC4-CoA + Acetyl-CoA <=> CoA + 3-Oxo-OPC6-CoA (R07895, EC 2.3.1.16). Catalysed by acetyl-CoA acyltransferase 1: 101972042, 101973579.
OPC4-CoA <=> trans-2-Enoyl-OPC4-CoA. OPC4-CoA + FAD <=> trans-2-Enoyl-OPC4-CoA + FADH2 (R07896, EC 1.3.3.6). Catalysed by acyl-CoA oxidase: Acox3, Acox1.
3-Oxo-OPC4-CoA <=> (+)-7-Isojasmonic acid CoA. (+)-7-Isojasmonic acid CoA + Acetyl-CoA <=> CoA + 3-Oxo-OPC4-CoA (R07899, EC 2.3.1.16). Catalysed by acetyl-CoA acyltransferase 1: 101972042, 101973579.
Pyruvate <=> Oxaloacetate. ATP + Pyruvate + HCO3- <=> ADP + Orthophosphate + Oxaloacetate (R00344, EC 6.4.1.1). Catalysed by pyruvate carboxylase: Pc (101974783).
Citrate <=> Acetyl-CoA. ATP + Citrate + CoA <=> ADP + Orthophosphate + Acetyl-CoA + Oxaloacetate (R00352, EC 2.3.3.8). Catalysed by ATP citrate (pro-S)-lyase: Acly (101962559).
(2S)-Ethylmalonyl-CoA <=> (2R)-Ethylmalonyl-CoA (R09979, EC 5.1.99.1). Catalysed by methylmalonyl-CoA/ethylmalonyl-CoA epimerase: Mcee.
2-Oxoglutarate <=> L-Glutamate. L-Glutamate + NADP+ + H2O <=> 2-Oxoglutarate + Ammonia + NADPH + H+ (R00248, EC 1.4.1.3). Catalysed by glutamate dehydrogenase (NAD(P)+): Glud1 (101972703).
D-Erythrose 4-phosphate + Glycerone phosphate <=> Sedoheptulose 1,7-bisphosphate. Sedoheptulose 1,7-bisphosphate <=> Glycerone phosphate + D-Erythrose 4-phosphate (R01829, EC 4.1.2.13). Catalysed by fructose-bisphosphate aldolase, class I: Aldoc, Aldoa, 101974165, Aldob.
3-Methyl-2-oxobutanoic acid <=> L-Valine. L-Valine + 2-Oxoglutarate <=> 3-Methyl-2-oxobutanoic acid + L-Glutamate (R01214, EC 2.6.1.42). Catalysed by branched-chain amino acid aminotransferase: Bcat1, 101971073, Bcat2.
(S)-3-Methyl-2-oxopentanoic acid <=> L-Isoleucine. L-Isoleucine + 2-Oxoglutarate <=> (S)-3-Methyl-2-oxopentanoic acid + L-Glutamate (R02199, EC 2.6.1.42). Catalysed by branched-chain amino acid aminotransferase: Bcat1, 101971073, Bcat2.
D-Glycerate <=> 2-Phospho-D-glycerate. D-Glycerate + ATP <=> 2-Phospho-D-glycerate + ADP (R08572, EC 2.7.1.165). Catalysed by glycerate 2-kinase: Glyctk (101962482).
L-Glutamate <=> L-Glutamyl-tRNA(Glu). tRNA(Glu) + L-Glutamate + ATP <=> L-Glutamyl-tRNA(Glu) + Diphosphate + AMP (R05578, EC 6.1.1.17). Catalysed by glutamyl-tRNA synthetase: Ears2 (101977447); bifunctional glutamyl/prolyl-tRNA synthetase: Eprs1 (101976938).
Malonyl-[acp] methyl ester <=> 3-Ketoglutaryl-[acp] methyl ester. Malonyl-[acp] methyl ester + Malonyl-[acyl-carrier protein] <=> 3-Ketoglutaryl-[acp] methyl ester + CO2 + Acyl-carrier protein (R10115, EC 2.3.1.179). Catalysed by 3-oxoacyl-[acyl-carrier-protein] synthase II: Oxsm.
Glutaryl-[acp] methyl ester <=> 3-Ketopimeloyl-[acp] methyl ester. Glutaryl-[acp] methyl ester + Malonyl-[acyl-carrier protein] <=> 3-Ketopimeloyl-[acp] methyl ester + CO2 + Acyl-carrier protein (R10119, EC 2.3.1.179). Catalysed by 3-oxoacyl-[acyl-carrier-protein] synthase II: Oxsm.
Dodecanoyl-[acyl-carrier protein] <=> Dodecanoic acid. Dodecanoyl-[acyl-carrier protein] + H2O <=> Acyl-carrier protein + Dodecanoic acid (R04014, EC 3.1.2.21). Catalysed by medium-chain acyl-[acyl-carrier-protein] hydrolase: Olah (101959169).
Uridine <=> alpha-D-Ribose 1-phosphate. Uridine + Orthophosphate <=> Uracil + alpha-D-Ribose 1-phosphate (R01876, EC 2.4.2.3). Catalysed by uridine phosphorylase: Upp2 (101963555), Upp1 (101967348).
Riboflavin <=> FMN. ATP + Riboflavin <=> ADP + FMN (R00549, EC 2.7.1.26). Catalysed by riboflavin kinase: Rfk (101969465).
FMN <=> FAD. ATP + FMN <=> Diphosphate + FAD (R00161, EC 2.7.7.2). Catalysed by FAD synthetase: Flad1 (101962776).
L-Cystathionine <=> L-Homocysteine. L-Cystathionine + H2O <=> L-Homocysteine + Ammonia + Pyruvate (R01286, EC 4.4.1.13). Catalysed by kynurenine---oxoglutarate transaminase / cysteine-S-conjugate beta-lyase / glutamine---phenylpyruvate transaminase: Kyat3 (101958148), Kyat1 (101972837).
L-Homocysteine <=> L-Methionine. 5-Methyltetrahydrofolate + L-Homocysteine <=> Tetrahydrofolate + L-Methionine (R00946, EC 2.1.1.13). Catalysed by 5-methyltetrahydrofolate--homocysteine methyltransferase: Mtr (101961115).
Cob(II)yrinate a,c diamide <=> Adenosyl cobyrinate a,c diamide. 2 ATP + 2 Cob(II)yrinate a,c diamide + [Reduced NADPH---hemoprotein reductase] <=> 2 Triphosphate + 2 Adenosyl cobyrinate a,c diamide + [Oxidized NADPH---hemoprotein reductase] (R12184, EC 2.5.1.17). Catalysed by cob(I)alamin adenosyltransferase: Mmab (101960152).
5-Carboxy-2-pentenoyl-CoA <=> (3S)-3-Hydroxyadipyl-CoA. 5-Carboxy-2-pentenoyl-CoA + H2O <=> (3S)-3-Hydroxyadipyl-CoA (R06942, EC 4.2.1.17). Catalysed by enoyl-CoA hydratase: Echs1; enoyl-CoA hydratase / 3-hydroxyacyl-CoA dehydrogenase / 3,2-trans-enoyl-CoA isomerase: 101954746; enoyl-CoA hydratase / long-chain 3-hydroxyacyl-CoA dehydrogenase: Hadha.
(3S)-3-Hydroxyadipyl-CoA <=> 3-Oxoadipyl-CoA. (3S)-3-Hydroxyadipyl-CoA + NAD+ <=> 3-Oxoadipyl-CoA + NADH + H+ (R06941, EC 1.1.1.35). Catalysed by 3-hydroxyacyl-CoA dehydrogenase: Hadh; enoyl-CoA hydratase / 3-hydroxyacyl-CoA dehydrogenase / 3,2-trans-enoyl-CoA isomerase: 101954746.
D-Fructose 6-phosphate <=> D-Mannose 6-phosphate. D-Mannose 6-phosphate <=> D-Fructose 6-phosphate (R00772, EC 5.3.1.8). Catalysed by mannose-6-phosphate isomerase: Mpi (101971072).
L-Galactose <=> L-Galactono-1,4-lactone. L-Galactose + NAD+ <=> L-Galactono-1,4-lactone + NADH + H+ (R07675, EC 1.1.1.122). Catalysed by D-threo-aldose 1-dehydrogenase: Hsd17b14 (120887890).
Oxaloacetate <=> L-Aspartate. L-Aspartate + 2-Oxoglutarate <=> Oxaloacetate + L-Glutamate (R00355, EC 2.6.1.1). Catalysed by aspartate aminotransferase, cytoplasmic: Got1l1, Got1; aspartate aminotransferase, mitochondrial: 101962681.
Pyruvate <=> L-Alanine. L-Alanine + 2-Oxoglutarate <=> Pyruvate + L-Glutamate (R00258, EC 2.6.1.2). Catalysed by alanine transaminase: Gpt (101972149), Gpt2 (101976781).
L-Glutamate <=> N-Acetyl-L-glutamate. Acetyl-CoA + L-Glutamate <=> CoA + N-Acetyl-L-glutamate (R00259, EC 2.3.1.1). Catalysed by N-acetylglutamate synthase: Nags (101970751).
7,8-Dihydroneopterin 3'-triphosphate <=> 6-Carboxy-5,6,7,8-tetrahydropterin. 7,8-Dihydroneopterin 3'-triphosphate + H2O <=> 6-Carboxy-5,6,7,8-tetrahydropterin + Acetaldehyde + Triphosphate (R09959, EC 4.1.2.50). Catalysed by 6-pyruvoyltetrahydropterin/6-carboxytetrahydropterin synthase: Pts.
Acetate <=> Acetyl-CoA. ATP + Acetate + CoA <=> AMP + Diphosphate + Acetyl-CoA (R00235, EC 6.2.1.1). Catalysed by acetyl-CoA synthetase: Acss2 (101974949), Acss1 (101978320).
2-Oxo-3-hydroxy-4-phosphobutanoate <=> O-Phospho-4-hydroxy-L-threonine. O-Phospho-4-hydroxy-L-threonine + 2-Oxoglutarate <=> 2-Oxo-3-hydroxy-4-phosphobutanoate + L-Glutamate (R05085, EC 2.6.1.52). Catalysed by phosphoserine aminotransferase: Psat1.
Pyridoxine phosphate <=> Pyridoxal phosphate. Pyridoxine phosphate + Oxygen <=> Hydrogen peroxide + Pyridoxal phosphate (R00278, EC 1.4.3.5). Catalysed by pyridoxamine 5'-phosphate oxidase: Pnpo (101977992).
Thiamin monophosphate <=> Thiamine. Thiamin monophosphate + H2O <=> Thiamine + Orthophosphate (R02135, EC 3.1.3.1). Catalysed by alkaline phosphatase: Alpl, 101973915, 101974480, 101974756.
Thiamine <=> Thiamin diphosphate. ATP + Thiamine <=> AMP + Thiamin diphosphate (R00619, EC 2.7.6.2). Catalysed by thiamine pyrophosphokinase: Tpk1 (101967955).
L-Tryptophan <=> Tryptamine. L-Tryptophan <=> Tryptamine + CO2 (R00685, EC 4.1.1.105, 4.1.1.28). Catalysed by aromatic-L-amino-acid/L-tryptophan decarboxylase: Ddc.
2-trans,6-trans-Farnesal <=> Farnesoic acid. 2-trans,6-trans-Farnesal + NAD+ + H2O <=> Farnesoic acid + NADH + H+ (R08146, EC 1.2.1.3). Catalysed by aldehyde dehydrogenase (NAD+): Aldh16a1, Aldh1b1, Aldh3a2, Aldh2.
L-Threonine <=> 2-Oxobutanoate. L-Threonine <=> 2-Oxobutanoate + Ammonia (R00996, EC 4.3.1.19). Catalysed by L-serine/L-threonine ammonia-lyase: Sds (101962992), Sdsl (101963274).
L-Cystathionine <=> L-Cysteine. L-Cystathionine + H2O <=> L-Cysteine + Ammonia + 2-Oxobutanoate (R01001, EC 4.4.1.1). Catalysed by cystathionine gamma-lyase: Cth (101970948).
L-Tyrosine <=> Tyramine. L-Tyrosine <=> Tyramine + CO2 (R00736, EC 4.1.1.28). Catalysed by aromatic-L-amino-acid/L-tryptophan decarboxylase: Ddc.
Ammonia <=> L-Glutamine. ATP + L-Glutamate + Ammonia <=> ADP + Orthophosphate + L-Glutamine (R00253, EC 6.3.1.2). Catalysed by glutamine synthetase: Glul (101970884).
(2R)-3-Sulfolactate <=> 3-Sulfopyruvate. (2R)-3-Sulfolactate + NAD+ <=> 3-Sulfopyruvate + NADH + H+ (R07136, EC 1.1.1.37). Catalysed by malate dehydrogenase: Mdh1; malate dehydrogenase: Mdh2.
N-Acetylornithine <=> L-Ornithine. N-Acetylornithine + H2O <=> Acetate + L-Ornithine (R00669, EC 3.5.1.14). Catalysed by aminoacylase: Acy1 (101960098).
L-Aspartate <=> beta-Alanine. L-Aspartate <=> beta-Alanine + CO2 (R00489, EC 4.1.1.11, 4.1.1.15). Catalysed by glutamate decarboxylase: Gad2, Gad1; sulfinoalanine decarboxylase / aspartate 1-decarboxylase: Gadl1 (101958434), Csad (101976159).
Acetoacetate <=> (R)-3-Hydroxybutanoate. (R)-3-Hydroxybutanoate + NAD+ <=> Acetoacetate + NADH + H+ (R01361, EC 1.1.1.30). Catalysed by 3-hydroxybutyrate dehydrogenase: Bdh1 (101967070).
Sarcosine <=> Glycine. Sarcosine + H2O + Oxygen <=> Glycine + Formaldehyde + Hydrogen peroxide (R00610, EC 1.5.3.1). Catalysed by sarcosine oxidase / L-pipecolate oxidase: Pipox (101968540).
L-Serine <=> Pyruvate. L-Serine <=> Pyruvate + Ammonia (R00220, EC 4.3.1.17, 4.3.1.19). Catalysed by L-serine/L-threonine ammonia-lyase: Sds, Sdsl.
3-Aminopropanal <=> beta-Alanine. 3-Aminopropanal + NAD+ + H2O <=> beta-Alanine + NADH + H+ (R00904, EC 1.2.1.3, 1.2.1.5). Catalysed by aldehyde dehydrogenase (NAD+): Aldh16a1, Aldh1b1, Aldh3a2, Aldh2; aldehyde dehydrogenase (NAD(P)+): Aldh3b1 (101966156), Aldh3a1 (101970529), 120890013; aldehyde dehydrogenase family 9 member A1: Aldh9a1; aldehyde dehydrogenase family 7 member A1: Aldh7a1.
